One subsystem of Brevinema_sp_NWS_MAG_00002_testmultiplegenomes (TheMEMOLab/SalmonMicrobialGenomeAtlas_SMGA), a genome-scale metabolic model of an organism or community that the file does not name: 6 reactions and 4 genes.

- D-ribulose 5-phosphate(2-) <=> D-Arabinose 5-phosphate in the cytosol. arabinose-5-phosphate isomerase (EC 5.3.1.13), no gene assigned.
- D-glucuronate <=> D-Fructuronate in the cytosol. glucuronate isomerase (D-glucuronate) (EC 5.3.1.12), encoded by Brevinema_sp._NWS_MAG_00002__testmultiplegenomes.RAST.CDS.412.
- D-Mannonate + NAD+ <=> D-Fructuronate + H+ + NADH in the cytosol. Mannonate oxidoreductase (EC 1.1.1.57), encoded by Brevinema_sp._NWS_MAG_00002__testmultiplegenomes.RAST.CDS.414.
- D-Galacturonate <=> D-Tagaturonate in the cytosol. glucuronate isomerase (D-galacturonate) (EC 5.3.1.12), encoded by Brevinema_sp._NWS_MAG_00002__testmultiplegenomes.RAST.CDS.412.
- D-Mannonate => 2-Dehydro-3-deoxy-D-gluconate + H2O in the cytosol. D-mannonate hydrolyase (EC 4.2.1.8), encoded by Brevinema_sp._NWS_MAG_00002__testmultiplegenomes.RAST.CDS.413.
- 2-Dehydro-3-deoxy-D-gluconate + ATP => 2-Dehydro-3-deoxy-D-gluconate 6-phosphate + ADP + H+ in the cytosol. 2-dehydro-3-deoxygluconokinase (EC 2.7.1.178, 2.7.1.45), encoded by Brevinema_sp._NWS_MAG_00002__testmultiplegenomes.RAST.CDS.1155.

Subsystem: Pentose and glucuronate interconversions